One subsystem of Path2Models BMID000000141248, a genome-scale metabolic model of Methanoregula boonei (strain 6A8): 1 reaction and 1 gene.
The model assigns no subsystems; reactions are grouped by the KEGG pathway of their KEGG reaction, so a group may be only a fragment of its pathway. Arrows are two-way because the pipeline did not curate directions.

reaction | equation | compartment | EC | gene rule | PMID
Pregnanediol:NAD+ oxidoreductase | H(+) + NADH(2-) + 3beta-hydroxy-5beta-pregnan-20-one <-> Pregnanediol + NAD(+) | intracellular | 1.1.1.53 | MBOO_RS02090 | -

Subsystem: Steroid hormone biosynthesis